One subsystem of Lactobacillus fermentum strain 279 (Tjmoutinho/Lactobacillus), a genome-scale metabolic model of Limosilactobacillus fermentum: 26 reactions and 22 genes.
The model file names no subsystems; reactions are grouped by the subsystem or pathway that their identifiers have in BiGG, VMH, KEGG or MetaCyc, so a group may be only a fragment of its pathway.

1. Creatinine iminohydrolase, EC 3.5.4.1, 3.5.4.21
   H2O + H+ + Creatinine <=> NH3 + N-Methylhydantoin  (cytosol)
   Genes: 1613_._165_._peg_._400

2. 1-Pyrroline-4-hydroxy-2-carboxylate aminohydrolase (decyclizing), EC 3.5.4.22
   NH3 + 2,5-Dioxopentanoate => H2O + H+ + 1-Pyrroline-4-hydroxy-2-carboxylate  (cytosol)
   Genes: 1613_._165_._peg_._398

3. gamma-glutamyl-gamma aminobutyric acid dehydrogenase, EC 1.2.1.-
   H2O + NADP + gamma-glutamyl-gamma-butyraldehyde => NADPH + 2 H+ + gamma-Glutamyl-GABA  (cytosol)
   Genes: 1613_._165_._peg_._1324

4. L-Arginine iminohydrolase, EC 3.5.3.6
   H2O + L-Arginine => NH3 + Citrulline  (cytosol)
   Genes: 1613_._165_._peg_._1488 or 1613_._165_._peg_._1488

5. N2-Acetyl-L-ornithine:2-oxoglutarate aminotransferase, EC 2.6.1.11
   2-Oxoglutarate + N-Acetylornithine <=> L-Glutamate + 2-Acetamido-5-oxopentanoate  (cytosol)
   Genes: 1613_._165_._peg_._76

6. ATP:L-glutamate 5-phosphotransferase, EC 2.7.2.11
   ATP + L-Glutamate <=> ADP + L-Glutamyl 5-phosphate  (cytosol)
   Genes: 1613_._165_._peg_._617

7. L-glutamate-5-semialdehyde:NADP+ 5-oxidoreductase (phosphorylating), EC 1.2.1.41
   NADPH + H+ + L-Glutamyl 5-phosphate => NADP + Phosphate + L-Glutamate5-semialdehyde  (cytosol)
   Genes: 1613_._165_._peg_._616

8. L-glutamate 5-semialdehyde dehydratase (spontaneous)
   L-Glutamate5-semialdehyde => H2O + H+ + 1-Pyrroline-5-carboxylate  (cytosol)

9. L-Proline:NADP+ 5-oxidoreductase, EC 1.5.1.2
   NADP + L-Proline <=> NADPH + 2 H+ + 1-Pyrroline-5-carboxylate  (cytosol)
   Genes: 1613_._165_._peg_._646

10. L-Proline:NAD+ 5-oxidoreductase, EC 1.5.1.2
   NAD + L-Proline <=> NADH + 2 H+ + 1-Pyrroline-5-carboxylate  (cytosol)
   Genes: 1613_._165_._peg_._646

11. Acetyl-CoA:L-glutamate N-acetyltransferase, EC 2.3.1.1
   Acetyl-CoA + L-Glutamate => CoA + H+ + N-Acetyl-L-glutamate  (cytosol)
   Genes: 1613_._165_._peg_._74

12. N2-Acetyl-L-ornithine:L-glutamate N-acetyltransferase, EC 2.3.1.35
   L-Glutamate + N-Acetylornithine <=> Ornithine + N-Acetyl-L-glutamate  (cytosol)
   Genes: 1613_._165_._peg_._74

13. L-ornithine carboxy-lyase (putrescine-forming), EC 4.1.1.17
   Ornithine + H+ => CO2 + Putrescine  (cytosol)
   Genes: 1613_._165_._peg_._1330

14. L-ornithine ammonia-lyase (cyclizing; L-proline-forming), EC 4.3.1.12
   Ornithine => NH3 + L-Proline  (cytosol)
   Genes: 1613_._165_._peg_._1249

15. L-Arginine:4-aminobutanoate amidinotransferase, EC 2.1.4.1
   L-Arginine + GABA <=> Ornithine + 4-Guanidinobutanoate  (cytosol)
   Genes: 1613_._165_._peg_._311

16. Carbamoyl-phosphate:L-ornithine carbamoyltransferase, EC 2.1.3.3
   Ornithine + Carbamoylphosphate => Phosphate + H+ + Citrulline  (cytosol)
   Genes: 1613_._165_._peg_._1490

17. 4-Guanidinobutanoate amidinohydrolase, EC 3.5.3.7
   H2O + 4-Guanidinobutanoate <=> Urea + GABA  (cytosol)
   Genes: 1613_._165_._peg_._1272

18. ATP:N-acetyl-L-glutamate 5-phosphotransferase, EC 2.7.2.8
   ATP + N-Acetyl-L-glutamate <=> ADP + n-acetylglutamyl-phosphate  (cytosol)
   Genes: 1613_._165_._peg_._75 or 1613_._165_._peg_._75

19. N-acetyl-L-glutamate-5-semialdehyde:NADP+ 5-oxidoreductase (phosphrylating), EC 1.2.1.38
   NADPH + H+ + n-acetylglutamyl-phosphate => NADP + Phosphate + 2-Acetamido-5-oxopentanoate  (cytosol)
   Genes: 1613_._165_._peg_._73

20. 4-Guanidinobutanamide amidohydrolase, EC 3.5.1.4
   H2O + 4-Guanidinobutanamide => NH3 + 4-Guanidinobutanoate  (cytosol)
   Genes: 1613_._165_._peg_._1446

21. L-Arginine amidinohydrolase, EC 3.5.3.1
   H2O + L-Arginine => Ornithine + Urea  (cytosol)
   Genes: 1613_._165_._peg_._1098

22. carbamoyl-phosphate:N2-acetyl-L-ornithine carbamoyltransferase, EC 2.1.3.9
   Carbamoylphosphate + N-Acetylornithine => Phosphate + H+ + N-Acetyl-L-citrulline  (cytosol)
   Genes: 1613_._165_._peg_._309 or 1613_._165_._peg_._312

23. 4-aminobutanal:NAD+ 1-oxidoreductase, EC 1.2.1.-, 1.2.1.19, 1.2.1.3
   H2O + NAD + 4-Aminobutanal => NADH + 2 H+ + GABA  (cytosol)
   Genes: 1613_._165_._peg_._1324

24. rxn05126, EC 1.2.1.-
   H2O + NAD + gamma-glutamyl-gamma-butyraldehyde => NADH + 2 H+ + gamma-Glutamyl-GABA  (cytosol)
   Genes: 1613_._165_._peg_._1324

25. N2-succinyl-L-arginine iminohydrolase (decarboxylating), EC 2.6.1.69, 3.5.3.23
   2 H2O + 2 H+ + N2-Succinyl-L-arginine => CO2 + 2 NH3 + N2-Succinyl-L-ornithine  (cytosol)
   Genes: 1613_._165_._peg_._1488

26. Urea-1-carboxylate amidohydrolase, EC 3.5.1.54
   H2O + 3 H+ + Allophanate => 2 CO2 + 2 NH3  (cytosol)
   Genes: 1613_._165_._peg_._183 and 1613_._165_._peg_._184

Genes: 1613_._165_._peg_._617, 1613_._165_._peg_._74, 1613_._165_._peg_._400, 1613_._165_._peg_._1330, 1613_._165_._peg_._398, 1613_._165_._peg_._1324, 1613_._165_._peg_._1488, 1613_._165_._peg_._1249, 1613_._165_._peg_._76, 1613_._165_._peg_._1446, 1613_._165_._peg_._1272, 1613_._165_._peg_._75, 1613_._165_._peg_._1098, 1613_._165_._peg_._646, 1613_._165_._peg_._309, 1613_._165_._peg_._312, 1613_._165_._peg_._311, 1613_._165_._peg_._616, 1613_._165_._peg_._73, 1613_._165_._peg_._183, 1613_._165_._peg_._184, 1613_._165_._peg_._1490

Subsystem: Arginine and proline metabolism